One subsystem of AGORA2 Lactobacillus crispatus MV 1A US, a genome-scale metabolic model of Lactobacillus crispatus MV 1A US, version 2.01: 11 reactions and 11 genes.
Reactions are grouped by the subsystem they have in other AGORA2 strains.

reaction | equation | compartment | EC | gene rule | PMID
1-Pyrroline-4-hydroxy-2-carboxylate aminohydrolase (decyclizing) | 1-Pyrroline-4-hydroxy-2-carboxylate + Water + proton <=> 2,5-Dioxopentanoate + Ammonium | cytoplasm | 3.5.4.22 | HMPREF0507_RS00700 | -
5-deoxyadenosine nuclosidase | 5-Deoxyadenosine + Water => 5-deoxyribose + Adenine | cytoplasm | - | - | -
Arginine deiminase | L-arginine + Water => L-citrulline + Ammonium | cytoplasm | 3.5.3.6 | HMPREF0507_RS06355 or WP_005719240.1 or HMPREF0507_RS06355 or WP_005719240.1 | -
Creatinine iminohydrolase | creatinine + Water + proton <=> N-Methylhydantoin + Ammonium | cytoplasm | - | HMPREF0507_RS00690 | -
L-Erythro-4-Hydroxyglutamate:2-Oxoglutarate Aminotransferase | 2-Oxoglutarate + erythro-4-hydroxy-L-glutamate(1-) => 4-hydroxy-2-oxoglutarate(2-) + L-glutamate | cytoplasm | 2.6.1.1 | HMPREF0507_RS01075 or WP_005720905.1 | -
2-dehydro-3-deoxy-phosphogluconate aldolase | 4-hydroxy-2-oxoglutarate(2-) <=> glyoxylate + Pyruvate | cytoplasm | 4.1.2.14 | (HMPREF0507_RS04230 and HMPREF0507_RS04230) or HMPREF0507_RS04230 | -
ornithine transacetylase | N(2)-acetyl-L-ornithine + L-glutamate <=> N-acetyl-L-glutamate(2-) + Ornithine | cytoplasm | 2.3.1.35 | 575596.3.1198_17.peg | -
gamma-glutamyl-gamma aminobutyric acid dehydrogenase | gamma-glutamyl-gamma-butyraldehyde + Water + Nicotinamide adenine dinucleotide phosphate <=> gamma-glutamyl-gamma aminobutyric acid + 2 proton + Nicotinamide adenine dinucleotide phosphate - reduced | cytoplasm | 1.2.1.- | WP_005718906.1 or HMPREF0507_RS00450 | -
Gamma-glutamyl-gamma aminobutyric acid dehydrogenase, NAD | gamma-glutamyl-gamma-butyraldehyde + Water + Nicotinamide adenine dinucleotide <=> gamma-glutamyl-gamma aminobutyric acid + 2 proton + Nicotinamide adenine dinucleotide - reduced | cytoplasm | 1.2.1.- | WP_005718906.1 or HMPREF0507_RS00450 | -
methylthioadenosine nucleosidase | 5-Methylthioadenosine + Water => 5-Methylthio-D-ribose + Adenine | cytoplasm | 3.2.2.16 | HMPREF0507_RS00245 and HMPREF0507_RS00245 | -
Succinylarginine dihydrolase | 2 Water + 2 proton + N2-Succinyl-L-arginine => Carbon dioxide + 2 Ammonium + N2-Succinyl-L-ornithine | cytoplasm | 2.6.1.69 | HMPREF0507_RS06355 or WP_005719240.1 | -

Subsystem: Arginine and proline metabolism